One subsystem of SRR9274690.asm1 (Gibbons-Lab/2021_microbiome_course_data), a genome-scale metabolic model of an organism or community that the file does not name: 7 reactions and 3 genes.
The model file names no subsystems; reactions are grouped by the subsystem or pathway that their identifiers have in BiGG, VMH, KEGG or MetaCyc, so a group may be only a fragment of its pathway.

- D-Glucarate [extracellular space] <-> D-Glucarate [cytosol]. Transport by Glut-5 Transporter into Extracellular Space, no gene assigned.
- ATP + (R)-Glycerate -> 3-Phospho-D-glycerate + ADP + H+ in the cytosol. Glycerate kinase, encoded by k141_88_88.
- Sn-Glycero-3-phosphocholine + H2O -> Choline + Glycerol 3-phosphate + H+ in the extracellular space. Glycerophosphodiester phosphodiesterase (Glycerophosphocholine), encoded by k141_72_33.
- Glycerophosphoglycerol + H2O -> Glycerol 3-phosphate + Glycerol + H+ in the extracellular space. Glycerophosphodiester phosphodiesterase (Glycerophosphoethanolamine), encoded by k141_72_33.
- Glycerophosphoserine + H2O -> Glycerol 3-phosphate + H+ + L-Serine in the extracellular space. Glycerophosphodiester phosphodiesterase (Glycerophosphoserine), encoded by k141_72_33.
- Glycerophosphoglycerol [extracellular space] + H2O [cytosol] -> Glycerol 3-phosphate [cytosol] + Glycerol [cytosol] + H+ [cytosol]. Glycerophosphodiester phosphodiesterase (Glycerophosphoglycerol), encoded by k141_72_33.
- H2O + NAD+ <-> AMP + NMN + 2 H+ in the cytosol. NAD diphosphatase, peroxisomal, encoded by k141_83_77.

Subsystem: Lipid Metabolism